# Lysosome - Streptococcus pneumoniae TCH8431/19A (serotype 19A)
KEGG pathway snc04142
Organism: Streptococcus pneumoniae TCH8431/19A (serotype 19A) (Prokaryotes > Bacteria > Bacilli > Streptococcus)
Genes are placed on KEGG's reference pathway by orthology. The organism may not use every step.
Only part of this genome's gene assignments is listed here.
Class: Cellular Processes > Transport and catabolism

Lysosomes are membrane-delimited organelles in animal cells serving as the cell's main digestive compartment to which all sorts of macromolecules are delivered for degradation. They contain more than 40 hydrolases in an acidic environment (pH of about 5). After synthesis in the ER, lysosomal enzymes are decorated with mannose-6-phosphate residues, which are recognized by mannose-6-phosphate receptors in the trans-Golgi network. They are packaged into clathrin-coated vesicles and are transported to late endosomes. Substances for digestion are acquired by the lysosomes via a series of processes including endocytosis, phagocytosis, and autophagy.

## Genes
  HMPREF0837_11930: BNR\/Asp-box repeat protein [K01186; EC 3.2.1.18]
  HMPREF0837_11935: Gram-positive signal peptide protein, YSIRK family [K01186; EC 3.2.1.18]
  HMPREF0837_10148: F5\/8 type C domain protein [K01206; EC 3.2.1.51]
  HMPREF0837_10143: putative viral phosphatase [K12373; EC 3.2.1.52]
  HMPREF0837_10346: Gram-positive signal peptide protein, YSIRK family [K12373; EC 3.2.1.52]
